SRR9206245.asm1 (Gibbons-Lab/2021_microbiome_course_data): Membrane Lipid Metabolism
Organism: an organism or community that the file does not name
28 reactions and 14 genes.
The model file names no subsystems; reactions are grouped by the subsystem or pathway that their identifiers have in BiGG, VMH, KEGG or MetaCyc, so a group may be only a fragment of its pathway.

- Acetyl-CoA + ATP + Bicarbonate -> ADP + H+ + Malonyl CoA + Phosphate in the cytosol. Acetyl-CoA carboxylase (EC 6.4.1.2), encoded by k141_105_8 or k141_30_104 or k141_30_105 or k141_78_319 or (k141_105_6 and k141_105_8) or (k141_105_8 and k141_30_103) or (k141_105_8 and k141_94_21) or (k141_105_8 and k141_94_41) or (k141_30_104 and k141_94_21) or (k141_105_6 and k141_105_8 and k141_94_41).
- Acyl carrier protein + Malonyl CoA <-> CoA + Malonyl-[acyl-carrier protein] in the cytosol. Malonyl-CoA-ACP transacylase (EC 2.3.1.-, 2.3.1.0, 2.3.1.39, 2.3.1.85, 2.3.1.86), encoded by k141_29_97 or (k141_29_97 and k141_98_439).
- FAD + Hexanoyl-CoA (n-C6:0CoA) <-> FADH2 + Trans-Hex-2-enoyl-CoA in the cytosol. Acyl-CoA dehydrogenase (hexanoyl-CoA) (EC 1.3.99.3), encoded by k141_104_50.
- (S)-3-Hydroxyhexanoyl-CoA <-> H2O + Trans-Hex-2-enoyl-CoA in the cytosol. 3-hydroxyacyl-CoA dehydratase (3-hydroxyhexanoyl-CoA) (EC 4.2.1.17, 4.2.1.74), encoded by k141_64_39.
- FAD + Octanoyl-CoA (n-C8:0CoA) <-> FADH2 + Trans-Oct-2-enoyl-CoA in the cytosol. Acyl-CoA dehydrogenase (octanoyl-CoA) (EC 1.3.3.6, 1.3.8.7, 1.3.8.8, 1.3.99.-, 1.3.99.3), encoded by k141_104_50.
- (S)-3-Hydroxyoctanoyl-CoA <-> H2O + Trans-Oct-2-enoyl-CoA in the cytosol. 3-hydroxyacyl-CoA dehydratase (3-hydroxyoctanoyl-CoA) (EC 4.2.1.17, 4.2.1.74), encoded by k141_64_39.
- Decanoyl-CoA (n-C10:0CoA) + FAD <-> Trans-Dec-2-enoyl-CoA + FADH2 in the cytosol. Acyl-CoA dehydrogenase (decanoyl-CoA) (EC 1.3.99.3), encoded by k141_104_50.
- (S)-3-Hydroxydecanoyl-CoA <-> Trans-Dec-2-enoyl-CoA + H2O in the cytosol. 3-hydroxyacyl-CoA dehydratase (3-hydroxydecanoyl-CoA) (EC 4.2.1.17, 4.2.1.74), encoded by k141_64_39.
- Dodecanoyl-CoA (n-C12:0CoA) + FAD <-> Trans-Dodec-2-enoyl-CoA + FADH2 in the cytosol. Acyl-CoA dehydrogenase (dodecanoyl-CoA) (EC 1.3.3.6, 1.3.8.7, 1.3.8.8, 1.3.99.-, 1.3.99.3), encoded by k141_104_50.
- (S)-3-Hydroxydodecanoyl-CoA <-> Trans-Dodec-2-enoyl-CoA + H2O in the cytosol. 3-hydroxyacyl-CoA dehydratase (3-hydroxydodecanoyl-CoA) (EC 4.2.1.17, 4.2.1.74), encoded by k141_64_39.
- FAD + Tetradecanoyl-CoA (n-C14:0CoA) <-> FADH2 + Trans-Tetradec-2-enoyl-CoA in the cytosol. Acyl-CoA dehydrogenase (tetradecanoyl-CoA) (EC 1.3.3.6, 1.3.8.7, 1.3.8.8, 1.3.8.9, 1.3.99.-, 1.3.99.3), encoded by k141_104_50.
- Tetradecenoyl-CoA (n-C14:1CoA) <-> Trans-Tetradec-2-enoyl-CoA in the cytosol. 3-cis-2-trans-enoyl-CoA isomerase (EC 5.3.3.8), encoded by k141_64_39.
- (S)-3-Hydroxytetradecanoyl-CoA <-> H2O + Trans-Tetradec-2-enoyl-CoA in the cytosol. 3-hydroxyacyl-CoA dehydratase (3-hydroxytetradecanoyl-CoA) (EC 4.2.1.17, 4.2.1.74), encoded by k141_64_39.
- FAD + Palmitoyl-CoA (n-C16:0CoA) <-> FADH2 + Trans-Hexadec-2-enoyl-CoA in the cytosol. Acyl-CoA dehydrogenase (hexadecanoyl-CoA) (EC 1.3.3.6, 1.3.8.7, 1.3.8.8, 1.3.8.9, 1.3.99.-, 1.3.99.3), encoded by k141_104_50.
- Hexadecenoyl-CoA (n-C16:1CoA) <-> Trans-Hexadec-2-enoyl-CoA in the cytosol. 3-cis-2-trans-enoyl-CoA isomerase (EC 5.3.3.8), encoded by k141_64_39.
- (S)-3-Hydroxyhexadecanoyl-CoA <-> H2O + Trans-Hexadec-2-enoyl-CoA in the cytosol. 3-hydroxyacyl-CoA dehydratase (3-hydroxyhexadecanoyl-CoA) (EC 4.2.1.17, 4.2.1.74), encoded by k141_64_39.
- FAD + Stearoyl-CoA (n-C18:0CoA) <-> FADH2 + Trans-Octadec-2-enoyl-CoA in the cytosol. Acyl-CoA dehydrogenase (octadecanoyl-CoA), encoded by k141_104_50.
- Octadecenoyl-CoA (n-C18:1CoA) <-> Trans-Octadec-2-enoyl-CoA in the cytosol. 3-cis-2-trans-enoyl-CoA isomerase (EC 5.3.3.8), encoded by k141_64_39.
- (S)-3-Hydroxyoctadecanoyl-CoA <-> H2O + Trans-Octadec-2-enoyl-CoA in the cytosol. 3-hydroxyacyl-CoA dehydratase (3-hydroxyoctadecanoyl-CoA) (EC 4.2.1.134, 4.2.1.17), encoded by k141_64_39.
- (S)-3-Hydroxybutanoyl-CoA <-> Crotonoyl-CoA + H2O in the cytosol. 3-hydroxyacyl-CoA dehydratase (3-hydroxybutanoyl-CoA) (EC 4.2.1.150, 4.2.1.17, 4.2.1.55), encoded by k141_64_39.
- Crotonoyl-CoA + FADH2 -> Butanoyl-CoA + FAD in the cytosol. Acyl-CoA dehydrogenase (butanoyl-CoA), encoded by k141_104_48 or k141_104_49 or k141_104_50.
- Acetyl-CoA + Butanoyl-CoA <-> 3-Oxohexanoyl-CoA + CoA in the cytosol. Acetyl-CoA C-acyltransferase (butanoyl-CoA) (r) (EC 2.3.1.16, 2.3.1.9), no gene assigned.
- Butanoyl-CoA + FAD -> Crotonoyl-CoA + FADH2 in the cytosol. Acyl-CoA dehydrogenase (butanoyl-CoA) (EC 1.3.3.6, 1.3.8.1, 1.3.8.7, 1.3.99.-, 1.3.99.3), encoded by k141_104_50.
- Acetyl-CoA + Propanoyl-CoA <-> 3-Ocopentanoyl-CoA + CoA in the cytosol. Acetyl-CoA C-acyltransferase (3-oxovaleryl-CoA), no gene assigned.
- 3-Ocopentanoyl-CoA + H+ + NADH <-> 3-Hydroxypentoyl-CoA + NAD+ in the cytosol. 3-hydroxyacyl-CoA dehydrogenase (3-hydroxyacyl-CoA dehydrogenase (3-oxovaleryl-CoA)), no gene assigned.
- 3-Hydroxypentoyl-CoA <-> H2O + Pent-2-enoyl-CoA in the cytosol. 3-hydroxyacyl-CoA dehydratase (3-hydroxypentanoyl-CoA), encoded by k141_64_39.
- 3-Oxooctadecanoyl-CoA + H+ + NADH <-> (S)-3-Hydroxyoctadecanoyl-CoA + NAD+ in the cytosol. 3-hydroxyacyl-CoA dehydrogenase (3-oxooctadecanoyl-CoA), peroxisomal (EC 1.1.1.35), no gene assigned.
- (S)-3-Hydroxyoctadecanoyl-CoA + NAD+ -> 3-Oxooctadecanoyl-CoA + H+ + NADH in the cytosol. 3-hydroxyacyl-CoA dehydrogenase (3-oxooctadecanoyl-CoA) (EC 1.1.1.35), encoded by k141_64_39.